Cardiolipin Biosynthesis CL(14:0/22:5(7Z,10Z,13Z,16Z,19Z)/22:6(4Z,7Z,10Z,13Z,16Z,19Z)/18:4(6Z,9Z,12Z,15Z)) (SMP0221324)

Organism: Homo sapiens
Category: Metabolic

Description
Cardiolipin (CL) is an important component of the inner mitochondrial membrane where it constitutes about 20% of the total lipid composition. It is essential for the optimal function of numerous enzymes that are involved in mitochondrial energy metabolism (Wikipedia). Cardiolipin biosynthesis occurs mainly in the mitochondria, but there also exists an alternative synthesis route for CDP-diacylglycerol that takes place in the endoplasmic reticulum. This second route may supplement this pathway. All membrane-localized enzymes are coloured dark green in the image. First, dihydroxyacetone phosphate (or glycerone phosphate) from glycolysis is used by the cytosolic enzyme glycerol-3-phosphate dehydrogenase [NAD(+)] to synthesize sn-glycerol 3-phosphate. Second, the mitochondrial outer membrane enzyme glycerol-3-phosphate acyltransferase esterifies an acyl-group to the sn-1 position of sn-glycerol 3-phosphate to form 1-acyl-sn-glycerol 3-phosphate (lysophosphatidic acid or LPA). Third, the enzyme 1-acyl-sn-glycerol-3-phosphate acyltransferase converts LPA into phosphatidic acid (PA or 1,2-diacyl-sn-glycerol 3-phosphate) by esterifying an acyl-group to the sn-2 position of the glycerol backbone. PA is then transferred to the inner mitochondrial membrane to continue cardiolipin synthesis. Fourth, magnesium-dependent phosphatidate cytidylyltransferase catalyzes the conversion of PA into CDP-diacylglycerol. Fifth, CDP-diacylglycerol--glycerol-3-phosphate 3-phosphatidyltransferase synthesizes phosphatidylglycerophosphate (PGP). Sixth, phosphatidylglycerophosphatase and protein-tyrosine phosphatase dephosphorylates PGP to form phosphatidylglycerol (PG). Last, cardiolipin synthase catalyzes the synthesis of cardiolipin by transferring a phosphatidyl group from a second CDP-diacylglycerol to PG. It requires a divalent metal cation cofactor.

Reactions among these elements
1. Dihydroxyacetone phosphate + NADH => Glycerol 3-phosphate + NAD; catalyst: Glycerol-3-phosphate dehydrogenase [NAD(+)], cytoplasmic (GPD1)
2. CDP-DG(14:0/18:1(9Z)) + Glycerol 3-phosphate => PGP(14:0/18:1(9Z)) + Cytidine monophosphate; catalyst: CDP-diacylglycerol--glycerol-3-phosphate 3-phosphatidyltransferase, mitochondrial
3. Tetradecanoyl-CoA  + Glycerol 3-phosphate => Coenzyme A + LysoPA(14:0/0:0); catalyst: Glycerol-3-phosphate acyltransferase (GPAM), glycerol-3-phosphate acyltransferase
4. LysoPA(14:0/0:0) + Oleoyl-CoA => Coenzyme A + PA(14:0/18:1(9Z)); catalyst: 1-Acyl-sn-glycerol-3-phosphate acyltransferase epsilon

Proteins
Glycerol-3-phosphate dehydrogenase [NAD(+)], cytoplasmic (GPD1, P21695); 1-Acyl-sn-glycerol-3-phosphate acyltransferase epsilon (AGPAT5, Q9NUQ2); Phosphatidate cytidylyltransferase 2 (CDS2, O95674); CDP-diacylglycerol--glycerol-3-phosphate 3-phosphatidyltransferase, mitochondrial (PGS1, Q32NB8); Phosphatidylglycerophosphatase and protein-tyrosine phosphatase 1 (PTPMT1, Q8WUK0); Cardiolipin synthase (CRLS1, Q9UJA2); Glycerol-3-phosphate acyltransferase

Genes in the diagram
GPAM

Metabolites
CDP-DG(14:0/18:1(9Z)); Coenzyme A; Cytidine monophosphate; Cytidine triphosphate; Dihydroxyacetone phosphate; Glycerol 3-phosphate; Hydrogen Ion; LysoPA(14:0/0:0); NAD; NADH; Oleoyl-CoA; PA(14:0/18:1(9Z)); PG(16:0/16:0); PGP(14:0/18:1(9Z)); Phosphate; Pyrophosphate; Tetradecanoyl-CoA ; Water

References
PMID 16678169, PMID 21173190, PMID 22409430, PMID 18238778, PMID 16460752, PMID 24549054, PMID 7772607, PMID 14702039, PMID 17974005